Cardiolipin Biosynthesis CL(i-12:0/i-19:0/a-15:0/i-15:0) (SMP0053369, PW054277)

Organism: Homo sapiens
Category: Disease

Description
Cardiolipin (CL) is an important component of the inner mitochondrial membrane where it constitutes about 20% of the total lipid composition. It is essential for the optimal function of numerous enzymes that are involved in mitochondrial energy metabolism. (Wikipedia) Cardiolipin biosynthesis occurs mainly in the mitochondria, but there also exists an alternative synthesis route for CDP-diacylglycerol that takes place in the endoplasmic reticulum. This second route may supplement this pathway. All membrane-localized enzymes are coloured dark green in the image. First, dihydroxyacetone phosphate (or glycerone phosphate) from glycolysis is used by the cytosolic enzyme glycerol-3-phosphate dehydrogenase [NAD(+)] to synthesize sn-glycerol 3-phosphate. Second, the mitochondrial outer membrane enzyme glycerol-3-phosphate acyltransferase esterifies an acyl-group to the sn-1 position of sn-glycerol 3-phosphate to form 1-acyl-sn-glycerol 3-phosphate (lysophosphatidic acid or LPA). Third, the enzyme 1-acyl-sn-glycerol-3-phosphate acyltransferase converts LPA into phosphatidic acid (PA or 1,2-diacyl-sn-glycerol 3-phosphate) by esterifying an acyl-group to the sn-2 position of the glycerol backbone. PA is then transferred to the inner mitochondrial membrane to continue cardiolipin synthesis. Fourth, magnesium-dependent phosphatidate cytidylyltransferase catalyzes the conversion of PA into CDP-diacylglycerol. Fifth, CDP-diacylglycerol--glycerol-3-phosphate 3-phosphatidyltransferase synthesizes phosphatidylglycerophosphate (PGP). Sixth, phosphatidylglycerophosphatase and protein-tyrosine phosphatase dephosphorylates PGP to form phosphatidylglycerol (PG). Last, cardiolipin synthase catalyzes the synthesis of cardiolipin by transferring a phosphatidyl group from a second CDP-diacylglycerol to PG. It requires a divalent metal cation cofactor. Newly synthesized cardiolipins undergo remodeling, a process carried out by the enzyme tafazzin. A mutated tafazzin gene disrupts this post-synthetic remodeling and causes Barth syndrome (BTHS), an X-linked human disease (PMID: 16973164). BTHS patients seem to lack acyl specificity and consequently, many potential cardiolipin species can exist (PMID: 16226238).

Steps
1. NADH + Dihydroxyacetone phosphate + Hydrogen Ion => NAD + Glycerol 3-phosphate; enzyme: Glycerol-3-phosphate dehydrogenase [NAD(+)], cytoplasmic (GPD1)
2. Isododecanoyl-CoA + Glycerol 3-phosphate => Coenzyme A + LPA(i-12:0/0:0); enzyme: Glycerol-3-phosphate acyltransferase 1, mitochondrial (GPAM)
3. LPA(i-12:0/0:0) + Isononadecanoyl-CoA => Coenzyme A + PA(i-12:0/i-19:0); enzyme: 1-acyl-sn-glycerol-3-phosphate acyltransferase epsilon (AGPAT5)
4. Cytidine triphosphate + PA(i-12:0/i-19:0) => CDP-DG(i-12:0/i-19:0) + Pyrophosphate; enzyme: Phosphatidate cytidylyltransferase 2 (CDS2); EC 2.7.7.41
5. CDP-DG(i-12:0/i-19:0) + Glycerol 3-phosphate => Cytidine monophosphate + PGP(i-12:0/i-19:0); enzyme: CDP-diacylglycerol--glycerol-3-phosphate 3-phosphatidyltransferase, mitochondrial (PGS1); EC 2.7.8.5
6. Water + PGP(i-12:0/i-19:0) => PG(i-12:0/i-19:0) + Phosphate; enzyme: Phosphatidylglycerophosphatase and protein-tyrosine phosphatase 1 (PTPMT1)
7. CDP-DG(a-15:0/i-15:0) + PG(i-12:0/i-19:0) => Cytidine monophosphate + CL(i-12:0/i-19:0/a-15:0/i-15:0); enzyme: Cardiolipin synthase (CRLS1)

Linked pathways
Glycolysis via Dihydroxyacetone phosphate

Proteins
Phosphatidate cytidylyltransferase 2 (CDS2, O95674); Cardiolipin synthase (CRLS1, Q9UJA2); CDP-diacylglycerol--glycerol-3-phosphate 3-phosphatidyltransferase, mitochondrial (PGS1, Q32NB8); Glycerol-3-phosphate acyltransferase 1, mitochondrial (GPAM, Q9HCL2); Glycerol-3-phosphate dehydrogenase [NAD(+)], cytoplasmic (GPD1, P21695); Phosphatidylglycerophosphatase and protein-tyrosine phosphatase 1 (PTPMT1, Q8WUK0); 1-acyl-sn-glycerol-3-phosphate acyltransferase epsilon (AGPAT5, Q9NUQ2)

Metabolites
CDP-DG(a-15:0/i-15:0); CDP-DG(i-12:0/i-19:0); CL(i-12:0/i-19:0/a-15:0/i-15:0); Coenzyme A; Cytidine monophosphate; Cytidine triphosphate; Dihydroxyacetone phosphate; Glycerol 3-phosphate; Hydrogen Ion; Isododecanoyl-CoA; Isononadecanoyl-CoA; LPA(i-12:0/0:0); NAD; NADH; PA(i-12:0/i-19:0); PG(i-12:0/i-19:0); PGP(i-12:0/i-19:0); Phosphate; Pyrophosphate; Water

References
PMID 16678169, PMID 21173190, PMID 22409430, PMID 18238778, PMID 16460752, PMID 24549054, PMID 7772607, PMID 14702039, PMID 17974005